AGORA2 Streptococcus mutans R221: Methionine and cysteine metabolism
Organism: Streptococcus mutans R221
25 reactions and 32 genes.

- O-Acetyl-L-homoserine + Reduced thioredoxin + thiosulfate(2-) <=> Acetate + H+ + L-homocysteine + Sulfite + Oxidized thioredoxin in the cytosol. O-Acetyl-L-homoserine acetate-lyase (EC 2.5.1.49), encoded by SMU107_RS05890 or WP_002264474.1.
- O-Acetyl-L-serine + Reduced thioredoxin + thiosulfate(2-) <=> Acetate + L-cysteine + H+ + Sulfite + Oxidized thioredoxin in the cytosol. cysteine synthase (Thiosulfate) (EC 2.5.1.47), encoded by SMU107_RS03680.
- L-cysteine + H2O => Hydrogen sulfide + Ammonium + Pyruvate in the cytosol. Cysteine Desulfhydrase (EC 4.4.1.1), encoded by WP_032527774.1 or SMU107_RS03470.
- O-Acetyl-L-homoserine + Hydrogen sulfide => Acetate + H+ + L-homocysteine in the cytosol. O-acetylhomoserine (thiol)-lyase (EC 2.5.1.49), encoded by 857101.3.758.peg.
- S-Adenosyl-L-homocysteine + H2O <=> Adenosine + L-homocysteine in the cytosol. Adenosylhomocysteinase (EC 3.3.1.1), encoded by WP_002268947.1.
- L-homocysteine + L-serine => L-cystathionine + H2O in the cytosol. Cystathionine Beta-Synthase (EC 4.2.1.22), encoded by 857101.3.1208_5.peg.
- L-cystathionine + H2O => L-homocysteine + Ammonium + Pyruvate in the cytosol. cystathionine b-lyase (EC 4.4.1.8), encoded by 857101.3.1252_18.peg.
- S-Adenosyl-L-methionine + L-homocysteine => S-Adenosyl-L-homocysteine + H+ + L-methionine in the cytosol. homocysteine S-methyltransferase (EC 2.1.1.10), encoded by 857101.3.867.peg.
- 5 Methyltetrahydropteroyltri L glutamate + S-Adenosyl-L-homocysteine + H+ <=> S-Adenosyl-L-methionine + Tetrahydropteroyltri L glutamate in the cytosol. Methyltransferase (EC 2.1.1.-), encoded by SMU107_RS06015 or SMU107_RS03520 or WP_002262021.1.
- 3 S-Adenosyl-L-methionine <=> 3 5-Methylthioadenosine + 4 H+ + Nicotianamine in the cytosol. S-adenosyl-L-methionine:S-adenosyl-L-methionine 3-amino-3-carboxypropyltransferase, encoded by SMU107_RS03680.
- S-Adenosyl-L-homocysteine + H2O <=> Adenine + S-Ribosyl-L-homocysteine in the cytosol. S-adenosylhomocysteine nucleosidase reversible (EC 3.2.2.9), encoded by SMU107_RS01305 and SMU107_RS01305.
- S-Ribosyl-L-homocysteine => 4,5-dihydroxy-2,3-pentanedione + L-homocysteine in the cytosol. S-ribosylhomocysteine cleavage enzyme (EC 4.4.1.21), encoded by SMU107_RS07380 or SMU107_RS03215.
- L-homocysteine + S-Methyl-L-methionine => H+ + 2 L-methionine in the cytosol. Homocysteine Methyltransferase (EC 2.1.1.10), encoded by WP_002268768.1 or SMU107_RS05355.
- ATP + H2O + L-methionine => S-Adenosyl-L-methionine + phosphate + Diphosphate in the cytosol. Methionine Adenosyltransferase (EC 2.5.1.6), encoded by SMU107_RS08030.
- L-Methionine Sulfoxide + Reduced thioredoxin <=> H2O + L-methionine + Oxidized thioredoxin in the cytosol. L-methionine-S-oxide reductase, reversible (EC 1.8.4.13, 1.8.4.14), encoded by SMU107_RS07680.
- 5 Methyltetrahydropteroyltri L glutamate + L-homocysteine => L-methionine + Tetrahydropteroyltri L glutamate in the cytosol. 5 methyltetrahydropteroyltriglutamate homocysteine S methyltransferase (EC 2.1.1.14), encoded by 857101.3.1242_18.peg or 857101.3.733_18.peg.
- 3-Sulfolactate <=> H+ + Pyruvate + Sulfite in the cytosol. 3-sulfolactate bisulfite-lyase, encoded by SMU107_RS07770 or WP_002262786.1.
- L-cysteine + O-Succinyl-L-homoserine <=> L-cystathionine + H+ + Succinate in the cytosol. O-succinylhomoserine lyase reversible (EC 4.2.99.9), encoded by WP_002262596.1 or SMU107_RS09000.
- O-Acetyl-L-serine + Hydrogen sulfide => Acetate + L-cysteine + H+ in the cytosol. cysteine synthase (EC 2.5.1.47), encoded by 857101.3.1208_5.peg.
- O-Acetyl-L-homoserine + L-cysteine => Acetate + L-cystathionine + H+ in the cytosol. O-Acetyl-L-homoserine succinate-lyase (adding cysteine) (EC 2.5.1.48), encoded by 857101.3.118.peg.
- Hydrogen sulfide + O-Succinyl-L-homoserine => H+ + L-homocysteine + Succinate in the cytosol. O-succinylhomoserine lyase (H2S), irreversible (EC 4.2.99.9), encoded by SMU107_RS05890.
- L-homoserine + Succinyl-CoA => CoA + O-Succinyl-L-homoserine in the cytosol. homoserine O-succinyltransferase (EC 2.3.1.46), encoded by 857101.3.1261.peg.
- H2O + O-Succinyl-L-homoserine => 2-Oxobutanoate + H+ + Ammonium + Succinate in the cytosol. O-succinylhomoserine lyase (elimination), encoded by WP_002262596.1 or SMU107_RS09000.
- 3-Mercaptolactate + NAD+ <=> H+ + 3-mercaptopyruvate + NADH in the cytosol. 3-Mercaptolactate:NAD+ Oxidoreductase (EC 1.1.1.27), encoded by SMU107_RS05645 or I6L88_RS03870 [WP_002262228.1].
- Acetyl-CoA + L-serine => O-Acetyl-L-serine + CoA in the cytosol. Serine acetyltransferase (EC 2.3.1.30), encoded by 857101.3.1662_1.peg or 857101.3.1754_3.peg.

Genes: SMU107_RS06015, SMU107_RS03520, WP_002262021.1, WP_002268947.1, SMU107_RS01305, 857101.3.758.peg, SMU107_RS05890, WP_002264474.1, SMU107_RS03680, WP_032527774.1, SMU107_RS03470, 857101.3.1208_5.peg, 857101.3.1252_18.peg, 857101.3.867.peg, WP_002268768.1, SMU107_RS05355, 857101.3.1261.peg, SMU107_RS05645, I6L88_RS03870, SMU107_RS08030, 857101.3.118.peg, SMU107_RS07680, 857101.3.1242_18.peg, 857101.3.733_18.peg, SMU107_RS07380, SMU107_RS03215, 857101.3.1662_1.peg, 857101.3.1754_3.peg, WP_002262596.1, SMU107_RS09000, SMU107_RS07770, WP_002262786.1